Listeria_monocytogenes_4a_L99 (opencobra/cobratoolbox): ROS detoxification
Organism: Listeria monocytogenes
3 reactions and 4 genes.

reaction | equation | compartment | EC | gene rule | PMID
SPODM: superoxide dismutase | 2 H+ + 2 superoxide → O2 + Hydrogen peroxide | cytosol | 1.15.1.1 | 565047.3.peg.1518 | -
THIORDXi: hydrogen peroxide reductase (thioredoxin) | Reduced thioredoxin + Hydrogen peroxide → 2 H2O + Oxidized thioredoxin | cytosol | 1.11.1.15, 1.11.1.16 | 565047.3.peg.2938 or 565047.3.peg.1227 | -
r0010: hydrogen-peroxide:hydrogen-peroxide oxidoreductase EC:1.11.1.6 | 2 Hydrogen peroxide → 2 H2O + O2 | cytosol | - | 565047.3.peg.2892 | -